Fructose and mannose metabolism - Shewanella sp. JNE2
KEGG pathway shej00051
Organism: Shewanella sp. JNE2 (Prokaryotes > Bacteria > other Gammaproteobacteria > Shewanella)
Genes are placed on KEGG's reference pathway by orthology. The organism may not use every step.
Class: Metabolism > Carbohydrate metabolism

[Reactions]
D-Mannose 6-phosphate <=> D-Mannose 1-phosphate (R01818, EC 5.4.2.8). Catalysed by phosphomannomutase: MZ182_06955.
D-Fructose => D-Fructose 6-phosphate. ATP + D-Fructose <=> ADP + D-Fructose 6-phosphate (R00760, EC 2.7.1.4). Catalysed by fructokinase: mak (MZ182_06560).
D-Fructose 1,6-bisphosphate => D-Fructose 6-phosphate. D-Fructose 1,6-bisphosphate + H2O <=> D-Fructose 6-phosphate + Orthophosphate (R00762, EC 3.1.3.11). Catalysed by fructose-1,6-bisphosphatase I: MZ182_03045.
D-Fructose 1,6-bisphosphate <=> D-Glyceraldehyde 3-phosphate. D-Fructose 1,6-bisphosphate <=> Glycerone phosphate + D-Glyceraldehyde 3-phosphate (R01068, EC 4.1.2.13). Catalysed by fructose-bisphosphate aldolase, class II: fba (MZ182_04050).
D-Glyceraldehyde 3-phosphate <=> Glycerone phosphate (R01015, EC 5.3.1.1). Catalysed by triosephosphate isomerase (TIM): tpiA (MZ182_15375).
D-Fructose 1-phosphate <=> Glycerone phosphate + D-Glyceraldehyde (R02568, EC 4.1.2.13). Catalysed by fructose-bisphosphate aldolase, class II: fba.
D-Mannitol 1-phosphate <=> Mannitol. D-Mannitol 1-phosphate + H2O <=> Mannitol + Orthophosphate (R02167, EC 3.1.3.22). Catalysed by mannitol-1-/sugar-/sorbitol-6-/2-deoxyglucose-6-phosphatase: hxpB (MZ182_18085).
